One subsystem of Gut microbiome atlas model msp_0736c, a genome-scale metabolic model of Bacteroides sp. An322 & UBA1451 (metagenomic species pangenome msp_0736c): 3 reactions.
The model file names no subsystems; reactions are grouped by the subsystem or pathway that their identifiers have in BiGG, VMH, KEGG or MetaCyc, so a group may be only a fragment of its pathway.

1. ATP:D-fructose-6-phosphate 1-phosphotransferase, EC 2.7.1.11
   ATP + D-fructose-6-phosphate → ADP + D-fructose-1,6-bisphosphate  (cytosol)

2. D-Fructose-1,6-bisphosphate 1-phosphohydrolase, EC 3.1.3.11
   H2O + D-fructose-1,6-bisphosphate → Phosphate + H+ + D-fructose-6-phosphate  (cytosol)

3. D-Fructose-1,6-bisphosphate D-glyceraldehyde-3-phosphate-lyase, EC 4.1.2.13
   D-fructose-1,6-bisphosphate ⇌ Glycerone-phosphate + Glyceraldehyde3-phosphate  (cytosol)

Subsystem: Methane metabolism